One subsystem of SRR9219867.asm1 (Gibbons-Lab/2021_microbiome_course_data), a genome-scale metabolic model of an organism or community that the file does not name: 8 reactions and 7 genes.
The model file names no subsystems; reactions are grouped by the subsystem or pathway that their identifiers have in BiGG, VMH, KEGG or MetaCyc, so a group may be only a fragment of its pathway.

1. DCTP deaminase, EC 3.5.4.13
   CTP + H2O + H+ -> Ammonium + UTP  (cytosol)
   Genes: k141_190_26

2. Nucleoside-triphosphatase (UTP), EC 3.1.3.2, 3.6.1.15, 3.6.1.39, 3.6.1.5
   H2O + UTP -> H+ + Phosphate + UDP  (cytosol)
   Genes: k141_230_1

3. RNTR4_2
   Reduced FMN + UTP -> DUTP + FMN C17H19N4O9P + H2O  (cytosol)
   Genes: k141_204_13

4. Pyrimidine-nucleoside phosphorylase (cytosine), EC 2.4.2.2
   Cytosine + Alpha-D-Ribose 1-phosphate <-> Cytidine + Phosphate  (cytosol)
   Genes: k141_136_30

5. ITP:cytidine 5'-phosphotransferase, EC 2.7.1.48
   Cytidine + ITP -> CMP + H+ + IDP  (cytosol)
   Genes: k141_190_25

6. Pyruvate kinase(5), EC 2.7.1.40
   H+ + IDP + Phosphoenolpyruvate -> ITP + Pyruvate  (cytosol)
   Genes: k141_234_20 or k141_88_162

7. Uridine kinase (ITP:Uridine), EC 2.7.1.48
   ITP + Uridine -> H+ + IDP + UMP  (cytosol)
   Genes: k141_190_25

8. RNTR3_2
   CTP + Reduced FMN -> DCTP + FMN C17H19N4O9P + H2O  (cytosol)
   Genes: k141_204_13

Genes: k141_190_26, k141_190_25, k141_230_1, k141_234_20, k141_88_162, k141_136_30, k141_204_13

Subsystem: Pyrimidine metabolism